One subsystem of EMBL GEMs Atopobium minutum DSM 20586, a genome-scale metabolic model of Atopobium minutum DSM 20586: 72 reactions and 26 genes.
The model file names no subsystems; reactions are grouped by the subsystem or pathway that their identifiers have in BiGG, VMH, KEGG or MetaCyc, so a group may be only a fragment of its pathway.

1. 1,2 diacylglycerol transport via flipping (periplasm to cytoplasm, n-C12:0)
   1,2-Diacyl-sn-glycerol (didodecanoyl, n-C12:0) [periplasm] → 1,2-Diacyl-sn-glycerol (didodecanoyl, n-C12:0) [cytosol]

2. 1,2 diacylglycerol transport via flipping (periplasm to cytoplasm, n-C14:0)
   1,2-Diacyl-sn-glycerol (ditetradecanoyl, n-C14:0) [periplasm] → 1,2-Diacyl-sn-glycerol (ditetradecanoyl, n-C14:0) [cytosol]

3. 1,2 diacylglycerol transport via flipping (periplasm to cytoplasm, n-C14:1)
   1,2-Diacyl-sn-glycerol (ditetradec-7-enoyl, n-C14:1) [periplasm] → 1,2-Diacyl-sn-glycerol (ditetradec-7-enoyl, n-C14:1) [cytosol]

4. 1,2 diacylglycerol transport via flipping (periplasm to cytoplasm, n-C16:1)
   1,2-Diacyl-sn-glycerol (dihexadec-9-enoyl, n-C16:1) [periplasm] → 1,2-Diacyl-sn-glycerol (dihexadec-9-enoyl, n-C16:1) [cytosol]

5. 1,2 diacylglycerol transport via flipping (periplasm to cytoplasm, n-C18:0)
   1,2-Diacyl-sn-glycerol (dioctadecanoyl, n-C18:0) [periplasm] → 1,2-Diacyl-sn-glycerol (dioctadecanoyl, n-C18:0) [cytosol]

6. 1,2 diacylglycerol transport via flipping (periplasm to cytoplasm, n-C18:1)
   1,2-Diacyl-sn-glycerol (dioctadec-11-enoyl, n-C18:1) [periplasm] → 1,2-Diacyl-sn-glycerol (dioctadec-11-enoyl, n-C18:1) [cytosol]

7. (R)-Propane-1,2-diol facilitated transport (periplasm)
   (R)-Propane-1,2-diol [periplasm] ⇌ (R)-Propane-1,2-diol [cytosol]

8. 2-Acyl-sn-glycero-3-phosphatidate (n-C14:1) transporter via facilitated diffusion (periplasm)
   2-tetradec-7-enoyl-sn-glycerol 3-phosphate [periplasm] → 2-tetradec-7-enoyl-sn-glycerol 3-phosphate [cytosol]

9. 2-Acyl-sn-glycero-3-phosphoethanolamine (n-C12:0) transporter via facilitated diffusion (periplasm)
   2-Acyl-sn-glycero-3-phosphoethanolamine (n-C12:0) [periplasm] → 2-Acyl-sn-glycero-3-phosphoethanolamine (n-C12:0) [cytosol]

10. 2-Acyl-sn-glycero-3-phosphoethanolamine (n-C14:0) transporter via facilitated diffusion (periplasm)
   2-Acyl-sn-glycero-3-phosphoethanolamine (n-C14:0) [periplasm] → 2-Acyl-sn-glycero-3-phosphoethanolamine (n-C14:0) [cytosol]

11. 2-Acyl-sn-glycero-3-phosphoethanolamine (n-C14:1) transporter via facilitated diffusion (periplasm)
   2-Acyl-sn-glycero-3-phosphoethanolamine (n-C14:1) [periplasm] → 2-Acyl-sn-glycero-3-phosphoethanolamine (n-C14:1) [cytosol]

12. 2-Acyl-sn-glycero-3-phosphoethanolamine (n-C16:0) transporter via facilitated diffusion (periplasm)
   2-Acyl-sn-glycero-3-phosphoethanolamine (n-C16:0) [periplasm] → 2-Acyl-sn-glycero-3-phosphoethanolamine (n-C16:0) [cytosol]

13. 2-Acyl-sn-glycero-3-phosphoethanolamine (n-C16:1) transporter via facilitated diffusion (periplasm)
   2-Acyl-sn-glycero-3-phosphoethanolamine (n-C16:1) [periplasm] → 2-Acyl-sn-glycero-3-phosphoethanolamine (n-C16:1) [cytosol]

14. 2-Acyl-sn-glycero-3-phosphoethanolamine (n-C18:0) transporter via facilitated diffusion (periplasm)
   2-Acyl-sn-glycero-3-phosphoethanolamine (n-C18:0) [periplasm] → 2-Acyl-sn-glycero-3-phosphoethanolamine (n-C18:0) [cytosol]

15. 2-Acyl-sn-glycero-3-phosphoethanolamine (n-C18:1) transporter via facilitated diffusion (periplasm)
   2-Acyl-sn-glycero-3-phosphoethanolamine (n-C18:1) [periplasm] → 2-Acyl-sn-glycero-3-phosphoethanolamine (n-C18:1) [cytosol]

16. 2-Acyl-sn-glycero-3-phosphoglycerol (n-C14:0) transporter via facilitated diffusion (periplasm)
   2-Acyl-sn-glycero-3-phosphoglycerol (n-C14:0) [periplasm] → 2-Acyl-sn-glycero-3-phosphoglycerol (n-C14:0) [cytosol]

17. 2-Acyl-sn-glycero-3-phosphoglycerol (n-C16:0) transporter via facilitated diffusion (periplasm)
   2-Acyl-sn-glycero-3-phosphoglycerol (n-C16:0) [periplasm] → 2-Acyl-sn-glycero-3-phosphoglycerol (n-C16:0) [cytosol]

18. 3OXOADPt LPAREN pp RPAREN
   H+ [periplasm] + 3-Oxoadipate [periplasm] ⇌ H+ [cytosol] + 3-Oxoadipate [cytosol]

19. 4 hydroxyphenylacetate transport in via proton symport periplasm
   H+ [periplasm] + 4-Hydroxyphenylacetate [periplasm] → H+ [cytosol] + 4-Hydroxyphenylacetate [cytosol]
   Genes: WP_002562847.1

20. N-acetyl-D-mannosamine transport via PTS  (periplasm)
   Phosphoenolpyruvate [cytosol] + N-Acetyl-D-mannosamine [periplasm] → N-Acetyl-D-mannosamine 6-phosphate [cytosol] + Pyruvate [cytosol]
   Genes: WP_002562820.1 and WP_002562821.1 and WP_002562822.1 and WP_002563416.1

21. Adenine transport via proton symport (reversible) (periplasm)
   Adenine [periplasm] + H+ [periplasm] ⇌ Adenine [cytosol] + H+ [cytosol]
   Genes: WP_002563623.1

22. D-alanyl-D-alanine (DalaDala) transport via ABC system (periplasm)
   ATP [cytosol] + H2O [cytosol] + D-Alanyl-D-alanine [periplasm] → ADP [cytosol] + D-Alanyl-D-alanine [cytosol] + H+ [cytosol] + Phosphate [cytosol]
   Genes: WP_002563878.1 and WP_002563880.1 and WP_002563896.1 and WP_002563953.1 and WP_057002164.1

23. Arginine/agmatine antiport (periplasm)
   Agmatine [cytosol] + L-Arginine [periplasm] ⇌ L-Arginine [cytosol] + Agmatine [periplasm]
   Genes: WP_057002125.1

24. Arginine/ornithine antiporter (periplasm)
   Ornithine [cytosol] + L-Arginine [periplasm] ⇌ L-Arginine [cytosol] + Ornithine [periplasm]
   Genes: WP_002563503.1

25. L-ascorbate transport via PEP:Pyr PTS (periplasm)
   Phosphoenolpyruvate [cytosol] + L-Ascorbate [periplasm] → L-ascorbate-6-phosphate [cytosol] + Pyruvate [cytosol]

26. L-Cysteinylglycine (Cys-Gly) transport via ABC system (periplasm)
   ATP [cytosol] + H2O [cytosol] + Cys-Gly [periplasm] → ADP [cytosol] + Cys-Gly [cytosol] + H+ [cytosol] + Phosphate [cytosol]
   Genes: WP_002563878.1 and WP_002563880.1 and WP_002563896.1 and WP_002563953.1 and WP_057002164.1

27. Iron (II) transport via ABC system (GTP) (periplasm)
   GTP [cytosol] + H2O [cytosol] + Fe2+ [periplasm] → Fe2+ [cytosol] + GDP [cytosol] + H+ [cytosol] + Phosphate [cytosol]
   Genes: WP_002563617.1

28. Iron (III) transport via ABC system (GTP) (periplasm)
   GTP [cytosol] + H2O [cytosol] + Fe3+ [periplasm] → Fe3+ [cytosol] + GDP [cytosol] + H+ [cytosol] + Phosphate [cytosol]
   Genes: WP_002563617.1

29. Sn-glycerol-3-phosphoglycerol transport via ABC system (periplasm)
   ATP [cytosol] + H2O [cytosol] + Glycerophosphoglycerol [periplasm] → ADP [cytosol] + Glycerophosphoglycerol [cytosol] + H+ [cytosol] + Phosphate [cytosol]

30. D-glucose transport via PEP:Pyr PTS (periplasm)
   Phosphoenolpyruvate [cytosol] + D-Glucose [periplasm] → D-Glucose 6-phosphate [cytosol] + Pyruvate [cytosol]
   Genes: WP_002562820.1 and WP_002562821.1 and WP_002562822.1 and WP_002563416.1

31. Glycerol-3-phosphate : phosphate antiporter (periplasm)
   Phosphate [cytosol] + Glycerol 3-phosphate [periplasm] → Glycerol 3-phosphate [cytosol] + Phosphate [periplasm]

32. Glycerol transport via channel (periplasm)
   Glycerol [cytosol] ⇌ Glycerol [periplasm]
   Genes: none (spontaneous)

33. H2O transport via diffusion (periplasm)
   H2O [periplasm] ⇌ H2O [cytosol]
   Genes: none (spontaneous)

34. H2s transport (periplasm)
   Hydrogen sulfide [cytosol] → Hydrogen sulfide [periplasm]
   Genes: none (spontaneous)

35. L-isoleucine transport via ABC system (periplasm)
   ATP [cytosol] + H2O [cytosol] + L-Isoleucine [periplasm] → ADP [cytosol] + H+ [cytosol] + L-Isoleucine [cytosol] + Phosphate [cytosol]

36. L-isoleucine reversible transport via proton symport (periplasm)
   H+ [periplasm] + L-Isoleucine [periplasm] ⇌ H+ [cytosol] + L-Isoleucine [cytosol]
   Genes: WP_002564111.1

37. L-leucine reversible transport via proton symport (periplasm)
   H+ [periplasm] + L-Leucine [periplasm] ⇌ H+ [cytosol] + L-Leucine [cytosol]
   Genes: WP_002564111.1

38. Manganese (Mn+2) transport in via proton symport (periplasm)
   H+ [periplasm] + Mn2+ [periplasm] → H+ [cytosol] + Mn2+ [cytosol]
   Genes: WP_002564134.1 and WP_002564135.1 and WP_035424326.1

39. Phosphatidate transport via ABC system (n-C14:0, periplasm)
   ATP [cytosol] + H2O [cytosol] + 1,2-ditetradecanoyl-sn-glycerol 3-phosphate [cytosol] → ADP [cytosol] + H+ [cytosol] + Phosphate [cytosol] + 1,2-ditetradecanoyl-sn-glycerol 3-phosphate [periplasm]
   Genes: WP_021736256.1

40. Phosphatidate transport via ABC system (n-C16:0, periplasm)
   ATP [cytosol] + H2O [cytosol] + 1,2-dihexadecanoyl-sn-glycerol 3-phosphate [cytosol] → ADP [cytosol] + H+ [cytosol] + Phosphate [cytosol] + 1,2-dihexadecanoyl-sn-glycerol 3-phosphate [periplasm]
   Genes: WP_021736256.1

41. Phosphatidate transport via ABC system (n-C18:0, periplasm)
   ATP [cytosol] + H2O [cytosol] + 1,2-dioctadecanoyl-sn-glycerol 3-phosphate [cytosol] → ADP [cytosol] + H+ [cytosol] + Phosphate [cytosol] + 1,2-dioctadecanoyl-sn-glycerol 3-phosphate [periplasm]
   Genes: WP_021736256.1

42. Phosphatidate transport via ABC system (n-C18:1, periplasm)
   ATP [cytosol] + H2O [cytosol] + 1,2-dioctadec-11-enoyl-sn-glycerol 3-phosphate [cytosol] → ADP [cytosol] + H+ [cytosol] + Phosphate [cytosol] + 1,2-dioctadec-11-enoyl-sn-glycerol 3-phosphate [periplasm]
   Genes: WP_021736256.1

43. Phosphatidylethanolamine transport via ABC system (n-C12:0, periplasm)
   ATP [cytosol] + H2O [cytosol] + Phosphatidylethanolamine (didodecanoyl, n-C12:0) [cytosol] → ADP [cytosol] + H+ [cytosol] + Phosphate [cytosol] + Phosphatidylethanolamine (didodecanoyl, n-C12:0) [periplasm]
   Genes: WP_021736256.1

44. Phosphatidylethanolamine transport via ABC system (n-C14:0, periplasm)
   ATP [cytosol] + H2O [cytosol] + Phosphatidylethanolamine (ditetradecanoyl, n-C14:0) [cytosol] → ADP [cytosol] + H+ [cytosol] + Phosphate [cytosol] + Phosphatidylethanolamine (ditetradecanoyl, n-C14:0) [periplasm]
   Genes: WP_021736256.1

45. Phosphatidylethanolamine transport via ABC system (n-C14:1, periplasm)
   ATP [cytosol] + H2O [cytosol] + Phosphatidylethanolamine (ditetradec-7-enoyl, n-C14:1) [cytosol] → ADP [cytosol] + H+ [cytosol] + Phosphate [cytosol] + Phosphatidylethanolamine (ditetradec-7-enoyl, n-C14:1) [periplasm]
   Genes: WP_021736256.1

46. Phosphatidylethanolamine transport via ABC system (n-C16:0, periplasm)
   ATP [cytosol] + H2O [cytosol] + Phosphatidylethanolamine (dihexadecanoyl, n-C16:0) [cytosol] → ADP [cytosol] + H+ [cytosol] + Phosphate [cytosol] + Phosphatidylethanolamine (dihexadecanoyl, n-C16:0) [periplasm]
   Genes: WP_021736256.1

47. Phosphatidylethanolamine transport via ABC system (n-C16:1, periplasm)
   ATP [cytosol] + H2O [cytosol] + Phosphatidylethanolamine (dihexadec-9enoyl, n-C16:1) [cytosol] → ADP [cytosol] + H+ [cytosol] + Phosphate [cytosol] + Phosphatidylethanolamine (dihexadec-9enoyl, n-C16:1) [periplasm]
   Genes: WP_021736256.1

48. Phosphatidylethanolamine transport via ABC system (n-C18:0, periplasm)
   ATP [cytosol] + H2O [cytosol] + Phosphatidylethanolamine (dioctadecanoyl, n-C18:0) [cytosol] → ADP [cytosol] + H+ [cytosol] + Phosphate [cytosol] + Phosphatidylethanolamine (dioctadecanoyl, n-C18:0) [periplasm]
   Genes: WP_021736256.1

49. Phosphatidylethanolamine transport via ABC system (n-C18:1, periplasm)
   ATP [cytosol] + H2O [cytosol] + Phosphatidylethanolamine (dioctadec-11-enoyl, n-C18:1) [cytosol] → ADP [cytosol] + H+ [cytosol] + Phosphate [cytosol] + Phosphatidylethanolamine (dioctadec-11-enoyl, n-C18:1) [periplasm]
   Genes: WP_021736256.1

50. Phosphatidylglycerol transport via ABC system (n-C12:0, periplasm)
   ATP [cytosol] + H2O [cytosol] + Phosphatidylglycerol (didodecanoyl, n-C12:0) [cytosol] → ADP [cytosol] + H+ [cytosol] + Phosphate [cytosol] + Phosphatidylglycerol (didodecanoyl, n-C12:0) [periplasm]
   Genes: WP_021736256.1

51. Phosphatidylglycerol transport via ABC system (n-C14:0, periplasm)
   ATP [cytosol] + H2O [cytosol] + Phosphatidylglycerol (ditetradecanoyl, n-C14:0) [cytosol] → ADP [cytosol] + H+ [cytosol] + Phosphate [cytosol] + Phosphatidylglycerol (ditetradecanoyl, n-C14:0) [periplasm]
   Genes: WP_021736256.1

52. Phosphatidylglycerol transport via ABC system (n-C14:1, periplasm)
   ATP [cytosol] + H2O [cytosol] + Phosphatidylglycerol (ditetradec-7-enoyl, n-C14:1) [cytosol] → ADP [cytosol] + H+ [cytosol] + Phosphate [cytosol] + Phosphatidylglycerol (ditetradec-7-enoyl, n-C14:1) [periplasm]
   Genes: WP_021736256.1

53. Phosphatidylglycerol transport via ABC system (n-C16:0, periplasm)
   ATP [cytosol] + H2O [cytosol] + Phosphatidylglycerol (dihexadecanoyl, n-C16:0) [cytosol] → ADP [cytosol] + H+ [cytosol] + Phosphate [cytosol] + Phosphatidylglycerol (dihexadecanoyl, n-C16:0) [periplasm]
   Genes: WP_021736256.1

54. Phosphatidylglycerol transport via ABC system (n-C16:1, periplasm)
   ATP [cytosol] + H2O [cytosol] + Phosphatidylglycerol (dihexadec-9-enoyl, n-C16:1) [cytosol] → ADP [cytosol] + H+ [cytosol] + Phosphate [cytosol] + Phosphatidylglycerol (dihexadec-9-enoyl, n-C16:1) [periplasm]
   Genes: WP_021736256.1

55. Phosphatidylglycerol transport via ABC system (n-C18:0, periplasm)
   ATP [cytosol] + H2O [cytosol] + Phosphatidylglycerol (dioctadecanoyl, n-C18:0) [cytosol] → ADP [cytosol] + H+ [cytosol] + Phosphate [cytosol] + Phosphatidylglycerol (dioctadecanoyl, n-C18:0) [periplasm]
   Genes: WP_021736256.1

56. Phosphatidylglycerol transport via ABC system (n-C18:1, periplasm)
   ATP [cytosol] + H2O [cytosol] + Phosphatidylglycerol (dioctadec-11-enoyl, n-C18:1) [cytosol] → ADP [cytosol] + H+ [cytosol] + Phosphate [cytosol] + Phosphatidylglycerol (dioctadec-11-enoyl, n-C18:1) [periplasm]
   Genes: WP_021736256.1

57. Phosphatidylglycerophosphate transport via ABC system (n-C12:0, periplasm)
   ATP [cytosol] + H2O [cytosol] + Phosphatidylglycerophosphate (didodecanoyl, n-C12:0) [cytosol] → ADP [cytosol] + H+ [cytosol] + Phosphate [cytosol] + Phosphatidylglycerophosphate (didodecanoyl, n-C12:0) [periplasm]
   Genes: WP_021736256.1

58. Phosphatidylglycerophosphate transport via ABC system (n-C14:0, periplasm)
   ATP [cytosol] + H2O [cytosol] + Phosphatidylglycerophosphate (ditetradecanoyl, n-C14:0) [cytosol] → ADP [cytosol] + H+ [cytosol] + Phosphate [cytosol] + Phosphatidylglycerophosphate (ditetradecanoyl, n-C14:0) [periplasm]
   Genes: WP_021736256.1

59. Phosphatidylglycerophosphate transport via ABC system (n-C14:1, periplasm)
   ATP [cytosol] + H2O [cytosol] + Phosphatidylglycerophosphate (ditetradec-7-enoyl, n-C14:1) [cytosol] → ADP [cytosol] + H+ [cytosol] + Phosphate [cytosol] + Phosphatidylglycerophosphate (ditetradec-7-enoyl, n-C14:1) [periplasm]
   Genes: WP_021736256.1

60. Phosphatidylglycerophosphate transport via ABC system (n-C16:0, periplasm)
   ATP [cytosol] + H2O [cytosol] + Phosphatidylglycerophosphate (dihexadecanoyl, n-C16:0) [cytosol] → ADP [cytosol] + H+ [cytosol] + Phosphate [cytosol] + Phosphatidylglycerophosphate (dihexadecanoyl, n-C16:0) [periplasm]
   Genes: WP_021736256.1

61. Phosphatidylglycerophosphate transport via ABC system (n-C16:1, periplasm)
   ATP [cytosol] + H2O [cytosol] + Phosphatidylglycerophosphate (dihexadec-9-enoyl, n-C16:1) [cytosol] → ADP [cytosol] + H+ [cytosol] + Phosphate [cytosol] + Phosphatidylglycerophosphate (dihexadec-9-enoyl, n-C16:1) [periplasm]
   Genes: WP_021736256.1

62. Phosphatidylglycerophosphate transport via ABC system (n-C18:0, periplasm)
   ATP [cytosol] + H2O [cytosol] + Phosphatidylglycerophosphate (dioctadecanoyl, n-C18:0) [cytosol] → ADP [cytosol] + H+ [cytosol] + Phosphate [cytosol] + Phosphatidylglycerophosphate (dioctadecanoyl, n-C18:0) [periplasm]
   Genes: WP_021736256.1

63. Phosphatidylglycerophosphate transport via ABC system (n-C18:1, periplasm)
   ATP [cytosol] + H2O [cytosol] + Phosphatidylglycerophosphate (dioctadec-11-enoyl, n-C18:1) [cytosol] → ADP [cytosol] + H+ [cytosol] + Phosphate [cytosol] + Phosphatidylglycerophosphate (dioctadec-11-enoyl, n-C18:1) [periplasm]
   Genes: WP_021736256.1

64. Pyridoxamine import
   Pyridoxamine [periplasm] → Pyridoxamine [cytosol]

65. D-ribose transport via ABC system (periplasm), EC 3.6.3.17
   ATP [cytosol] + H2O [cytosol] + D-Ribose [periplasm] → ADP [cytosol] + H+ [cytosol] + Phosphate [cytosol] + D-Ribose [cytosol]
   Genes: WP_057002130.1

66. L-valine reversible transport via proton symport (periplasm)
   H+ [periplasm] + L-Valine [periplasm] ⇌ H+ [cytosol] + L-Valine [cytosol]
   Genes: WP_002564111.1

67. Arsenate reversible transport via symport (periplasm)
   H+ [periplasm] + Arsenate [periplasm] ⇌ Arsenate [cytosol] + H+ [cytosol]
   Genes: WP_002563787.1

68. Arsenate transporter via sodium antiport (periplasm)
   Arsenate [cytosol] + Sodium [periplasm] → Sodium [cytosol] + Arsenate [periplasm]

69. D-arabinose transport via proton symport (periplasm)
   H+ [periplasm] + D Arabinose [periplasm] → H+ [cytosol] + D Arabinose [cytosol]

70. D-arabinose transport via proton antiport (periplasm)
   H+ [periplasm] + D Arabinose [cytosol] → H+ [cytosol] + D Arabinose [periplasm]
   Genes: WP_002564193.1

71. Glutathione export via ABC system (cytoplasm to periplasm)
   ATP [cytosol] + Reduced glutathione [cytosol] + H2O [cytosol] → ADP [cytosol] + H+ [cytosol] + Phosphate [cytosol] + Reduced glutathione [periplasm]

72. Reduced glutathione via ABC system (periplasm)
   ATP [cytosol] + H2O [cytosol] + Reduced glutathione [periplasm] → ADP [cytosol] + Reduced glutathione [cytosol] + H+ [cytosol] + Phosphate [cytosol]
   Genes: (WP_002563877.1 and WP_002563879.1 and WP_002563899.1 and WP_002563954.1) or (WP_002563879.1 and WP_002563896.1 and WP_002563899.1 and WP_002563954.1)

Genes: WP_002562847.1, WP_002562820.1, WP_002562821.1, WP_002562822.1, WP_002563416.1, WP_002563623.1, WP_002563878.1, WP_002563880.1, WP_002563896.1, WP_002563953.1, WP_057002164.1, WP_057002125.1, WP_002563503.1, WP_002563787.1, WP_002564193.1, WP_002563617.1, WP_002563877.1, WP_002563879.1, WP_002563899.1, WP_002563954.1, WP_002564111.1, WP_002564134.1, WP_002564135.1, WP_035424326.1, WP_021736256.1, WP_057002130.1

Subsystem: Transport, Inner Membrane